One subsystem of Path2Models BMID000000142137, a genome-scale metabolic model of Mycoplasma gallisepticum VA94_7994-1-7P: 1 reaction and 2 genes.
The model assigns no subsystems; reactions are grouped by the KEGG pathway of their KEGG reaction, so a group may be only a fragment of its pathway. Arrows are two-way because the pipeline did not curate directions.

1. sedoheptulose-7-phosphate:D-glyceraldehyde-3-phosphate glycolaldehydetransferase, EC 2.2.1.-, 2.2.1.1
   sedoheptulose 7-phosphate(2-) + 1-deoxy-1-imino-D-erythrose 4-phosphate <-> 3-amino-3-deoxy-D-fructose 6-phosphate + D-ribose 5-phosphate  (intracellular)
   Genes: HFMG94VAA_0201 or HFMG94VAA_4450
   KEGG R06590

Genes: HFMG94VAA_0201, HFMG94VAA_4450

Subsystem: Biosynthesis of ansamycins